Fatty acid elongation in Helicobacter pylori (strain ATCC 700392 / 26695)
Subsystem of Path2Models BMID000000140733, a genome-scale metabolic model of Helicobacter pylori (strain ATCC 700392 / 26695). It holds 1 reaction and 1 gene.
The model assigns no subsystems; reactions are grouped by the KEGG pathway of their KEGG reaction, so a group may be only a fragment of its pathway. Arrows are two-way because the pipeline did not curate directions.

1. butanoyl-CoA:acetyl-CoA C-butanoyltransferase, EC 2.3.1.155, 2.3.1.16, 2.3.1.9
   CoA + 3-oxohexanoyl-CoA ⇌ acetyl-CoA(4-) + butanoyl-CoA  (intracellular)
   Genes: HP0690